Fatty acid biosynthesis in Saccharomyces cerevisiae S288C
Subsystem of RBA model of The Consensus Genome-Scale Metabolic Model of Yeast (SchubertP/DeleteriousGenes), a genome-scale metabolic model of Saccharomyces cerevisiae S288C. It holds 59 reactions and 14 genes.

1. acetyl-CoA carboxylase, reaction, EC 6.3.4.14
   acetyl-CoA + ATP + bicarbonate → ADP + H+ + malonyl-CoA + phosphate + fwd efficiency ACCOAC_enzyme  (cytoplasm)
   Genes: BPL1 and ACC1

2. fatty-acyl-CoA synthase (n-C16:0CoA), EC 2.3.1.86
   acetyl-CoA + 21 H+ + 7 malonyl-CoA + 14 NADPH → 7 CO2 + 7 CoA + 7 H2O + 14 NADP(+) + palmitoyl-CoA + fwd efficiency r_2140_enzyme  (cytoplasm)
   Genes: FAS1 and FAS2
   Evidence: PMID 22345606

3. fatty-acyl-CoA synthase (n-C18:0CoA), EC 2.3.1.86
   acetyl-CoA + 24 H+ + 8 malonyl-CoA + 16 NADPH → 8 CO2 + 8 CoA + 8 H2O + 16 NADP(+) + stearoyl-CoA + fwd efficiency r_2141_enzyme  (cytoplasm)
   Genes: FAS1 and FAS2
   Evidence: PMID 22345606

4. acetyl-Coa carboxylase, EC 6.3.4.14, 6.4.1.2
   acetyl-CoA [mitochondrion] + ATP [mitochondrion] + bicarbonate [mitochondrion] → ADP [mitochondrion] + H+ [mitochondrion] + malonyl-CoA [mitochondrion] + phosphate [mitochondrion] + fwd efficiency ACCOACrm_enzyme [cytoplasm]
   Genes: HFA1
   Evidence: PMID 14761959

5. malonyl-CoA-ACP transacylase, EC 2.3.1.39
   H+ [mitochondrion] + malonyl-CoA [mitochondrion] + ACP1 [mitochondrion] + rev efficiency MCOATAm_enzyme [cytoplasm] ⇌ carboxyacetyl-ACP [mitochondrion] + CoA [mitochondrion] + fwd efficiency MCOATAm_enzyme [cytoplasm]
   Genes: MCT1
   Evidence: PMID 15387819

6. B-ketoacyl-ACP synthase (acetoacetyl-ACP), EC 2.3.1.41
   acetyl-ACP [mitochondrion] + carboxyacetyl-ACP [mitochondrion] → CO2 [mitochondrion] + ACP1 [mitochondrion] + acetoacetyl-ACP [mitochondrion] + fwd efficiency 3OAS40_m_enzyme [cytoplasm]
   Genes: CEM1
   Evidence: PMID 8412701

7. acetyl-CoA ACP transacylase, EC 2.3.1.-, 2.3.1.179, 2.3.1.180
   acetyl-CoA + ACP1 ⇌ acetyl-ACP + CoA  (mitochondrion)
   Evidence: PMID 15387819

8. 3-oxoacyl-ACP reductase (3-hydroxybutanoyl-ACP), EC 1.1.1.100
   H+ [mitochondrion] + NADPH [mitochondrion] + acetoacetyl-ACP [mitochondrion] → NADP(+) [mitochondrion] + 3-hydroxybutanoyl-ACP [mitochondrion] + fwd efficiency 3OAR40_m_enzyme [cytoplasm]
   Genes: OAR1
   Evidence: PMID 9388293

9. 3-hydroxyacyl-thioester dehydratase (trans-but-2-enoyl-ACP), EC 4.2.1.-
   3-hydroxybutanoyl-ACP [mitochondrion] + rev efficiency r_2148_enzyme [cytoplasm] ⇌ H2O [mitochondrion] + trans-but-2-enoyl-ACP [mitochondrion] + fwd efficiency r_2148_enzyme [cytoplasm]
   Genes: HTD2
   Evidence: PMID 15387819

10. B-ketoacyl-ACP synthase (3-oxo-hexanoyl-ACP), EC 2.3.1.41
   carboxyacetyl-ACP [mitochondrion] + butanoyl-ACP [mitochondrion] → CO2 [mitochondrion] + ACP1 [mitochondrion] + 3-oxo-hexanoyl-ACP [mitochondrion] + fwd efficiency r_2143_enzyme [cytoplasm]
   Genes: CEM1
   Evidence: PMID 8412701

11. 3-oxoacyl-ACP reductase (3-hydroxyhexanoyl-ACP), EC 1.1.1.100
   H+ [mitochondrion] + NADPH [mitochondrion] + 3-oxo-hexanoyl-ACP [mitochondrion] → NADP(+) [mitochondrion] + 3-hydroxyhexanoyl-ACP [mitochondrion] + fwd efficiency 3OAR60_m_enzyme [cytoplasm]
   Genes: OAR1
   Evidence: PMID 9388293

12. 3-hydroxyacyl-thioester dehydratase (trans-hex-2-enoyl-ACP), EC 4.2.1.-
   3-hydroxyhexanoyl-ACP [mitochondrion] + rev efficiency 3HAD61_m_enzyme [cytoplasm] ⇌ H2O [mitochondrion] + trans-hex-2-enoyl-ACP [mitochondrion] + fwd efficiency 3HAD61_m_enzyme [cytoplasm]
   Genes: HTD2
   Evidence: PMID 15387819

13. B-ketoacyl-ACP synthase (3-oxo-octanoyl-ACP), EC 2.3.1.41
   carboxyacetyl-ACP [mitochondrion] + hexanoyl-ACP [mitochondrion] → CO2 [mitochondrion] + ACP1 [mitochondrion] + 3-oxo-octanoyl-ACP [mitochondrion] + fwd efficiency r_2144_enzyme [cytoplasm]
   Genes: CEM1
   Evidence: PMID 8412701

14. 3-oxoacyl-ACP reductase (3-hydroxyoctanoyl-ACP), EC 1.1.1.100
   H+ [mitochondrion] + NADPH [mitochondrion] + 3-oxo-octanoyl-ACP [mitochondrion] → NADP(+) [mitochondrion] + 3-hydroxyoctanoyl-ACP [mitochondrion] + fwd efficiency r_2147_enzyme [cytoplasm]
   Genes: OAR1
   Evidence: PMID 9388293

15. 3-hydroxyacyl-thioester dehydratase (trans-oct-2-enoyl-ACP), EC 4.2.1.-
   3-hydroxyoctanoyl-ACP [mitochondrion] + rev efficiency r_2150_enzyme [cytoplasm] ⇌ H2O [mitochondrion] + trans-oct-2-enoyl-ACP [mitochondrion] + fwd efficiency r_2150_enzyme [cytoplasm]
   Genes: HTD2
   Evidence: PMID 15387819

16. fatty-acid--CoA ligase (dodecanoate), EC 6.2.1.3
   ATP [peroxisome] + CoA [peroxisome] + laurate [peroxisome] + rev efficiency FACOAL120p_enzyme [cytoplasm] ⇌ AMP [peroxisome] + diphosphate [peroxisome] + lauroyl-CoA [peroxisome] + fwd efficiency FACOAL120p_enzyme [cytoplasm]
   Genes: FAA2

17. fatty-acid--CoA ligase (tetradecanoate), EC 6.2.1.3
   ATP [peroxisome] + CoA [peroxisome] + myristate [peroxisome] + rev efficiency FACOAL140p_enzyme [cytoplasm] ⇌ AMP [peroxisome] + diphosphate [peroxisome] + myristoyl-CoA [peroxisome] + fwd efficiency FACOAL140p_enzyme [cytoplasm]
   Genes: FAA2

18. fatty-acid--CoA ligase (hexadecanoate), EC 6.2.1.3
   ATP [peroxisome] + CoA [peroxisome] + palmitate [peroxisome] + rev efficiency FACOAL160p_enzyme [cytoplasm] ⇌ AMP [peroxisome] + diphosphate [peroxisome] + palmitoyl-CoA [peroxisome] + fwd efficiency FACOAL160p_enzyme [cytoplasm]
   Genes: FAA2

19. fatty-acid--CoA ligase (hexadecenoate), peroxisome, EC 6.2.1.3
   ATP [peroxisome] + CoA [peroxisome] + palmitoleate [peroxisome] + rev efficiency FACOAL161p_enzyme [cytoplasm] ⇌ AMP [peroxisome] + diphosphate [peroxisome] + palmitoleoyl-CoA(4-) [peroxisome] + fwd efficiency FACOAL161p_enzyme [cytoplasm]
   Genes: FAA2
   Evidence: PMID 22345606

20. fatty-acid--CoA ligase (octanoate), EC 6.2.1.3
   ATP [peroxisome] + CoA [peroxisome] + octanoate [peroxisome] + rev efficiency FACOAL80p_enzyme [cytoplasm] ⇌ AMP [peroxisome] + diphosphate [peroxisome] + octanoyl-CoA [peroxisome] + fwd efficiency FACOAL80p_enzyme [cytoplasm]
   Genes: FAA2

21. fatty-acid--CoA ligase (decanoate), EC 6.2.1.3
   ATP [peroxisome] + CoA [peroxisome] + decanoate [peroxisome] + rev efficiency r_0399_enzyme [cytoplasm] ⇌ AMP [peroxisome] + decanoyl-CoA [peroxisome] + diphosphate [peroxisome] + fwd efficiency r_0399_enzyme [cytoplasm]
   Genes: FAA2

22. fatty-acid--CoA ligase (dodecanoate), ER membrane, EC 6.2.1.3
   CoA [endoplasmic reticulum membrane] + ATP [endoplasmic reticulum membrane] + laurate [endoplasmic reticulum membrane] + rev efficiency r_2194_enzyme [cytoplasm] ⇌ lauroyl-CoA [endoplasmic reticulum membrane] + AMP [endoplasmic reticulum membrane] + diphosphate [endoplasmic reticulum membrane] + fwd efficiency r_2194_enzyme [cytoplasm]
   Genes: FAA1
   Evidence: PMID 22345606

23. fatty-acid--CoA ligase (dodecanoate), lipid particle, EC 6.2.1.3
   CoA [lipid particle] + ATP [lipid particle] + laurate [lipid particle] + rev efficiency r_2200_enzyme [cytoplasm] ⇌ diphosphate [lipid particle] + AMP [lipid particle] + lauroyl-CoA [lipid particle] + fwd efficiency r_2200_enzyme [cytoplasm]
   Genes: FAA1
   Evidence: PMID 22345606

24. fatty-acid--CoA ligase (octadecanoate), peroxisome, EC 6.2.1.3
   ATP [peroxisome] + CoA [peroxisome] + stearate [peroxisome] + rev efficiency r_2207_enzyme [cytoplasm] ⇌ AMP [peroxisome] + diphosphate [peroxisome] + stearoyl-CoA [peroxisome] + fwd efficiency r_2207_enzyme [cytoplasm]
   Genes: FAA2
   Evidence: PMID 22345606

25. fatty-acid--CoA ligase (octadecenoate), peroxisome, EC 6.2.1.3
   ATP [peroxisome] + CoA [peroxisome] + oleate [peroxisome] + rev efficiency r_2208_enzyme [cytoplasm] ⇌ AMP [peroxisome] + diphosphate [peroxisome] + oleoyl-CoA [peroxisome] + fwd efficiency r_2208_enzyme [cytoplasm]
   Genes: FAA2
   Evidence: PMID 22345606

26. fatty-acid--CoA ligase (arachidate), cell envelope, EC 6.2.1.3
   ATP [cell envelope] + CoA [cell envelope] + arachidate [cell envelope] + rev efficiency r_2209_enzyme [cytoplasm] ⇌ AMP [cell envelope] + diphosphate [cell envelope] + icosanoyl-CoA [cell envelope] + fwd efficiency r_2209_enzyme [cytoplasm]
   Genes: FAA3
   Evidence: PMID 22345606

27. fatty-acid--CoA ligase (behenate), cell envelope, EC 6.2.1.3
   ATP [cell envelope] + CoA [cell envelope] + behenate [cell envelope] + rev efficiency r_2210_enzyme [cytoplasm] ⇌ AMP [cell envelope] + diphosphate [cell envelope] + docosanoyl-CoA [cell envelope] + fwd efficiency r_2210_enzyme [cytoplasm]
   Genes: FAA3
   Evidence: PMID 22345606

28. fatty-acid--CoA ligase (lignoceric acid), cell envelope, EC 6.2.1.3
   ATP [cell envelope] + CoA [cell envelope] + lignoceric acid [cell envelope] + rev efficiency r_2211_enzyme [cytoplasm] ⇌ AMP [cell envelope] + diphosphate [cell envelope] + tetracosanoyl-CoA [cell envelope] + fwd efficiency r_2211_enzyme [cytoplasm]
   Genes: FAA3
   Evidence: PMID 22345606

29. fatty-acid--CoA ligase (cerotic acid), cell envelope, EC 6.2.1.3
   ATP [cell envelope] + CoA [cell envelope] + cerotic acid [cell envelope] + rev efficiency r_2212_enzyme [cytoplasm] ⇌ AMP [cell envelope] + diphosphate [cell envelope] + hexacosanoyl-CoA [cell envelope] + fwd efficiency r_2212_enzyme [cytoplasm]
   Genes: FAA3
   Evidence: PMID 22345606

30. fatty-acid--CoA ligase (behenate), ER membrane
   CoA [endoplasmic reticulum membrane] + ATP [endoplasmic reticulum membrane] + behenate [endoplasmic reticulum membrane] + rev efficiency r_2213_enzyme [cytoplasm] ⇌ docosanoyl-CoA [endoplasmic reticulum membrane] + AMP [endoplasmic reticulum membrane] + diphosphate [endoplasmic reticulum membrane] + fwd efficiency r_2213_enzyme [cytoplasm]
   Genes: FAT1
   Evidence: PMID 22345606

31. fatty-acid--CoA ligase (lignoceric acid), ER membrane
   CoA [endoplasmic reticulum membrane] + ATP [endoplasmic reticulum membrane] + lignoceric acid [endoplasmic reticulum membrane] + rev efficiency r_2214_enzyme [cytoplasm] ⇌ tetracosanoyl-CoA [endoplasmic reticulum membrane] + AMP [endoplasmic reticulum membrane] + diphosphate [endoplasmic reticulum membrane] + fwd efficiency r_2214_enzyme [cytoplasm]
   Genes: FAT1
   Evidence: PMID 22345606

32. fatty-acid--CoA ligase (cerotic acid), ER membrane
   CoA [endoplasmic reticulum membrane] + ATP [endoplasmic reticulum membrane] + cerotic acid [endoplasmic reticulum membrane] + rev efficiency r_2215_enzyme [cytoplasm] ⇌ hexacosanoyl-CoA [endoplasmic reticulum membrane] + AMP [endoplasmic reticulum membrane] + diphosphate [endoplasmic reticulum membrane] + fwd efficiency r_2215_enzyme [cytoplasm]
   Genes: FAT1
   Evidence: PMID 22345606

33. fatty-acid--CoA ligase (behenate), lipid particle
   CoA [lipid particle] + ATP [lipid particle] + behenate [lipid particle] + rev efficiency r_2216_enzyme [cytoplasm] ⇌ diphosphate [lipid particle] + AMP [lipid particle] + docosanoyl-CoA [lipid particle] + fwd efficiency r_2216_enzyme [cytoplasm]
   Genes: FAT1
   Evidence: PMID 22345606

34. fatty-acid--CoA ligase (lignoceric acid), lipid particle
   CoA [lipid particle] + ATP [lipid particle] + lignoceric acid [lipid particle] + rev efficiency r_2217_enzyme [cytoplasm] ⇌ diphosphate [lipid particle] + AMP [lipid particle] + tetracosanoyl-CoA [lipid particle] + fwd efficiency r_2217_enzyme [cytoplasm]
   Genes: FAT1
   Evidence: PMID 22345606

35. fatty-acid--CoA ligase (cerotic acid), lipid particle
   CoA [lipid particle] + ATP [lipid particle] + cerotic acid [lipid particle] + rev efficiency r_2218_enzyme [cytoplasm] ⇌ diphosphate [lipid particle] + AMP [lipid particle] + hexacosanoyl-CoA [lipid particle] + fwd efficiency r_2218_enzyme [cytoplasm]
   Genes: FAT1
   Evidence: PMID 22345606

36. long-chain-fatty-acid---CoA ligase (iso1), EC 6.2.1.3
   ATP + CoA + (9Z,12Z)-octadecadienoate → AMP + diphosphate + trans-2,cis-9-octadecadienoyl-CoA + fwd efficiency FACOAL1821_iso1_enzyme  (cytoplasm)
   Genes: FAA2

37. long-chain-fatty-acid---CoA ligase (iso2), EC 6.2.1.3
   ATP + CoA + (9Z,12Z)-octadecadienoate → AMP + diphosphate + trans-2,cis-9-octadecadienoyl-CoA + fwd efficiency FACOAL1821_iso2_enzyme  (cytoplasm)
   Genes: FAA3

38. long-chain-fatty-acid---CoA ligase (iso3), EC 6.2.1.3
   ATP + CoA + (9Z,12Z)-octadecadienoate → AMP + diphosphate + trans-2,cis-9-octadecadienoyl-CoA + fwd efficiency FACOAL1821_iso3_enzyme  (cytoplasm)
   Genes: FAA4

39. long-chain-fatty-acid---CoA ligase (iso4), EC 6.2.1.3
   ATP + CoA + (9Z,12Z)-octadecadienoate → AMP + diphosphate + trans-2,cis-9-octadecadienoyl-CoA + fwd efficiency FACOAL1821_iso4_enzyme  (cytoplasm)
   Genes: FAA1

40. fatty-acid--CoA ligase (tetradecanoate), ER membrane (iso1), EC 6.2.1.3
   CoA [endoplasmic reticulum membrane] + ATP [endoplasmic reticulum membrane] + myristate [endoplasmic reticulum membrane] + rev efficiency r_2195_iso1_enzyme [cytoplasm] ⇌ myristoyl-CoA [endoplasmic reticulum membrane] + AMP [endoplasmic reticulum membrane] + diphosphate [endoplasmic reticulum membrane] + fwd efficiency r_2195_iso1_enzyme [cytoplasm]
   Genes: FAA4
   Evidence: PMID 22345606

41. fatty-acid--CoA ligase (tetradecanoate), ER membrane (iso2), EC 6.2.1.3
   CoA [endoplasmic reticulum membrane] + ATP [endoplasmic reticulum membrane] + myristate [endoplasmic reticulum membrane] + rev efficiency r_2195_iso2_enzyme [cytoplasm] ⇌ myristoyl-CoA [endoplasmic reticulum membrane] + AMP [endoplasmic reticulum membrane] + diphosphate [endoplasmic reticulum membrane] + fwd efficiency r_2195_iso2_enzyme [cytoplasm]
   Genes: FAA1
   Evidence: PMID 22345606

42. fatty-acid--CoA ligase (hexadecanoate), ER membrane (iso1), EC 6.2.1.3
   CoA [endoplasmic reticulum membrane] + ATP [endoplasmic reticulum membrane] + palmitate [endoplasmic reticulum membrane] + rev efficiency r_2196_iso1_enzyme [cytoplasm] ⇌ palmitoyl-CoA [endoplasmic reticulum membrane] + AMP [endoplasmic reticulum membrane] + diphosphate [endoplasmic reticulum membrane] + fwd efficiency r_2196_iso1_enzyme [cytoplasm]
   Genes: FAA4
   Evidence: PMID 22345606

43. fatty-acid--CoA ligase (hexadecanoate), ER membrane (iso2), EC 6.2.1.3
   CoA [endoplasmic reticulum membrane] + ATP [endoplasmic reticulum membrane] + palmitate [endoplasmic reticulum membrane] + rev efficiency r_2196_iso2_enzyme [cytoplasm] ⇌ palmitoyl-CoA [endoplasmic reticulum membrane] + AMP [endoplasmic reticulum membrane] + diphosphate [endoplasmic reticulum membrane] + fwd efficiency r_2196_iso2_enzyme [cytoplasm]
   Genes: FAA1
   Evidence: PMID 22345606

44. fatty-acid--CoA ligase (hexadecenoate), ER membrane (iso1), EC 6.2.1.3
   CoA [endoplasmic reticulum membrane] + ATP [endoplasmic reticulum membrane] + palmitoleate [endoplasmic reticulum membrane] + rev efficiency r_2197_iso1_enzyme [cytoplasm] ⇌ palmitoleoyl-CoA(4-) [endoplasmic reticulum membrane] + AMP [endoplasmic reticulum membrane] + diphosphate [endoplasmic reticulum membrane] + fwd efficiency r_2197_iso1_enzyme [cytoplasm]
   Genes: FAA4
   Evidence: PMID 22345606

45. fatty-acid--CoA ligase (hexadecenoate), ER membrane (iso2), EC 6.2.1.3
   CoA [endoplasmic reticulum membrane] + ATP [endoplasmic reticulum membrane] + palmitoleate [endoplasmic reticulum membrane] + rev efficiency r_2197_iso2_enzyme [cytoplasm] ⇌ palmitoleoyl-CoA(4-) [endoplasmic reticulum membrane] + AMP [endoplasmic reticulum membrane] + diphosphate [endoplasmic reticulum membrane] + fwd efficiency r_2197_iso2_enzyme [cytoplasm]
   Genes: FAA1
   Evidence: PMID 22345606

46. fatty-acid--CoA ligase (octadecanoate), ER membrane (iso1), EC 6.2.1.3
   CoA [endoplasmic reticulum membrane] + ATP [endoplasmic reticulum membrane] + stearate [endoplasmic reticulum membrane] + rev efficiency r_2198_iso1_enzyme [cytoplasm] ⇌ stearoyl-CoA [endoplasmic reticulum membrane] + AMP [endoplasmic reticulum membrane] + diphosphate [endoplasmic reticulum membrane] + fwd efficiency r_2198_iso1_enzyme [cytoplasm]
   Genes: FAA4
   Evidence: PMID 22345606

47. fatty-acid--CoA ligase (octadecanoate), ER membrane (iso2), EC 6.2.1.3
   CoA [endoplasmic reticulum membrane] + ATP [endoplasmic reticulum membrane] + stearate [endoplasmic reticulum membrane] + rev efficiency r_2198_iso2_enzyme [cytoplasm] ⇌ stearoyl-CoA [endoplasmic reticulum membrane] + AMP [endoplasmic reticulum membrane] + diphosphate [endoplasmic reticulum membrane] + fwd efficiency r_2198_iso2_enzyme [cytoplasm]
   Genes: FAA1
   Evidence: PMID 22345606

48. fatty-acid--CoA ligase (octadecenoate), ER membrane (iso1), EC 6.2.1.3
   CoA [endoplasmic reticulum membrane] + ATP [endoplasmic reticulum membrane] + oleate [endoplasmic reticulum membrane] + rev efficiency r_2199_iso1_enzyme [cytoplasm] ⇌ oleoyl-CoA [endoplasmic reticulum membrane] + AMP [endoplasmic reticulum membrane] + diphosphate [endoplasmic reticulum membrane] + fwd efficiency r_2199_iso1_enzyme [cytoplasm]
   Genes: FAA4
   Evidence: PMID 22345606

49. fatty-acid--CoA ligase (octadecenoate), ER membrane (iso2), EC 6.2.1.3
   CoA [endoplasmic reticulum membrane] + ATP [endoplasmic reticulum membrane] + oleate [endoplasmic reticulum membrane] + rev efficiency r_2199_iso2_enzyme [cytoplasm] ⇌ oleoyl-CoA [endoplasmic reticulum membrane] + AMP [endoplasmic reticulum membrane] + diphosphate [endoplasmic reticulum membrane] + fwd efficiency r_2199_iso2_enzyme [cytoplasm]
   Genes: FAA1
   Evidence: PMID 22345606

50. fatty-acid--CoA ligase (tetradecanoate), lipid particle (iso1), EC 6.2.1.3
   CoA [lipid particle] + ATP [lipid particle] + myristate [lipid particle] + rev efficiency r_2201_iso1_enzyme [cytoplasm] ⇌ diphosphate [lipid particle] + AMP [lipid particle] + myristoyl-CoA [lipid particle] + fwd efficiency r_2201_iso1_enzyme [cytoplasm]
   Genes: FAA4
   Evidence: PMID 22345606

51. fatty-acid--CoA ligase (tetradecanoate), lipid particle (iso2), EC 6.2.1.3
   CoA [lipid particle] + ATP [lipid particle] + myristate [lipid particle] + rev efficiency r_2201_iso2_enzyme [cytoplasm] ⇌ diphosphate [lipid particle] + AMP [lipid particle] + myristoyl-CoA [lipid particle] + fwd efficiency r_2201_iso2_enzyme [cytoplasm]
   Genes: FAA1
   Evidence: PMID 22345606

52. fatty-acid--CoA ligase (hexadecanoate), lipid particle (iso1), EC 6.2.1.3
   CoA [lipid particle] + ATP [lipid particle] + palmitate [lipid particle] + rev efficiency r_2202_iso1_enzyme [cytoplasm] ⇌ diphosphate [lipid particle] + AMP [lipid particle] + palmitoyl-CoA [lipid particle] + fwd efficiency r_2202_iso1_enzyme [cytoplasm]
   Genes: FAA4
   Evidence: PMID 22345606

53. fatty-acid--CoA ligase (hexadecanoate), lipid particle (iso2), EC 6.2.1.3
   CoA [lipid particle] + ATP [lipid particle] + palmitate [lipid particle] + rev efficiency r_2202_iso2_enzyme [cytoplasm] ⇌ diphosphate [lipid particle] + AMP [lipid particle] + palmitoyl-CoA [lipid particle] + fwd efficiency r_2202_iso2_enzyme [cytoplasm]
   Genes: FAA1
   Evidence: PMID 22345606

54. fatty-acid--CoA ligase (hexadecenoate), lipid particle (iso1), EC 6.2.1.3
   CoA [lipid particle] + ATP [lipid particle] + palmitoleate [lipid particle] + rev efficiency r_2203_iso1_enzyme [cytoplasm] ⇌ diphosphate [lipid particle] + AMP [lipid particle] + palmitoleoyl-CoA(4-) [lipid particle] + fwd efficiency r_2203_iso1_enzyme [cytoplasm]
   Genes: FAA4
   Evidence: PMID 22345606

55. fatty-acid--CoA ligase (hexadecenoate), lipid particle (iso2), EC 6.2.1.3
   CoA [lipid particle] + ATP [lipid particle] + palmitoleate [lipid particle] + rev efficiency r_2203_iso2_enzyme [cytoplasm] ⇌ diphosphate [lipid particle] + AMP [lipid particle] + palmitoleoyl-CoA(4-) [lipid particle] + fwd efficiency r_2203_iso2_enzyme [cytoplasm]
   Genes: FAA1
   Evidence: PMID 22345606

56. fatty-acid--CoA ligase (octadecanoate), lipid particle (iso1), EC 6.2.1.3
   CoA [lipid particle] + ATP [lipid particle] + stearate [lipid particle] + rev efficiency r_2204_iso1_enzyme [cytoplasm] ⇌ diphosphate [lipid particle] + AMP [lipid particle] + stearoyl-CoA [lipid particle] + fwd efficiency r_2204_iso1_enzyme [cytoplasm]
   Genes: FAA4
   Evidence: PMID 22345606

57. fatty-acid--CoA ligase (octadecanoate), lipid particle (iso2), EC 6.2.1.3
   CoA [lipid particle] + ATP [lipid particle] + stearate [lipid particle] + rev efficiency r_2204_iso2_enzyme [cytoplasm] ⇌ diphosphate [lipid particle] + AMP [lipid particle] + stearoyl-CoA [lipid particle] + fwd efficiency r_2204_iso2_enzyme [cytoplasm]
   Genes: FAA1
   Evidence: PMID 22345606

58. fatty-acid--CoA ligase (octadecenoate), lipid particle (iso1), EC 6.2.1.3
   CoA [lipid particle] + ATP [lipid particle] + oleate [lipid particle] + rev efficiency r_2205_iso1_enzyme [cytoplasm] ⇌ diphosphate [lipid particle] + AMP [lipid particle] + oleoyl-CoA [lipid particle] + fwd efficiency r_2205_iso1_enzyme [cytoplasm]
   Genes: FAA4
   Evidence: PMID 22345606

59. fatty-acid--CoA ligase (octadecenoate), lipid particle (iso2), EC 6.2.1.3
   CoA [lipid particle] + ATP [lipid particle] + oleate [lipid particle] + rev efficiency r_2205_iso2_enzyme [cytoplasm] ⇌ diphosphate [lipid particle] + AMP [lipid particle] + oleoyl-CoA [lipid particle] + fwd efficiency r_2205_iso2_enzyme [cytoplasm]
   Genes: FAA1
   Evidence: PMID 22345606